One subsystem of ModelinRefCondition_hcys_L_c (bgoli/cbmpy-dev), a genome-scale metabolic model of an organism or community that the file does not name: 23 reactions.
The model file names no subsystems; reactions are grouped by the subsystem or pathway that their identifiers have in BiGG, VMH, KEGG or MetaCyc, so a group may be only a fragment of its pathway.

- L-Glutamate [periplasm] + Sodium [periplasm] → L-Glutamate [cytosol] + Sodium [cytosol]. Na+/glutamate symport (periplasm), no gene assigned.
- H2 [periplasm] ⇌ H2 [cytosol]. hydrogen transport, no gene assigned.
- H+ [periplasm] + Mn2+ [periplasm] → H+ [cytosol] + Mn2+ [cytosol]. manganese (Mn+2) transport in via proton symport (periplasm), no gene assigned.
- ATP [cytosol] + H2O [cytosol] + Bicarbonate [periplasm] → ADP [cytosol] + H+ [cytosol] + Bicarbonate [cytosol] + Phosphate [cytosol]. Bicarbonate transport via ABC system (periplasm), no gene assigned.
- Sodium [periplasm] + Bicarbonate [periplasm] → Bicarbonate [cytosol] + Sodium [cytosol]. Bicarbonate transport (Na/HCO3 cotransport periplasme), no gene assigned.
- ATP [cytosol] + H2O [cytosol] + L-Histidine [periplasm] → ADP [cytosol] + H+ [cytosol] + Phosphate [cytosol] + L-Histidine [cytosol]. L-histidine transport via ABC system (periplasm) (EC 3.6.3.21), no gene assigned.
- H+ [periplasm] + Putrescine [periplasm] → H+ [cytosol] + Putrescine [cytosol]. putrescine transport in via proton symport, no gene assigned.
- ATP [cytosol] + H2O [cytosol] + L-Proline [periplasm] → ADP [cytosol] + H+ [cytosol] + Phosphate [cytosol] + L-Proline [cytosol]. L-proline transport via ABC system (periplasm), no gene assigned.
- H+ [periplasm] + Acetate [periplasm] ⇌ H+ [cytosol] + Acetate [cytosol]. acetate reversible transport via proton symport (periplasm), no gene assigned.
- ATP [cytosol] + H2O [cytosol] + L-Alanine [periplasm] → ADP [cytosol] + H+ [cytosol] + Phosphate [cytosol] + L-Alanine [cytosol]. L-alanine transport via ABC system (periplasm), no gene assigned.
- H+ [periplasm] + D-Glucose [periplasm] ⇌ D-Glucose [cytosol] + H+ [cytosol]. D-glucose transport in via proton symport (periplasm), no gene assigned.
- ATP [cytosol] + H2O [cytosol] + Putrescine [periplasm] → ADP [cytosol] + H+ [cytosol] + Phosphate [cytosol] + Putrescine [cytosol]. putrescine transport via ABC system (periplasm) (EC 3.6.3.31), no gene assigned.
- ATP [cytosol] + H2O [cytosol] + L-Leucine [periplasm] → ADP [cytosol] + H+ [cytosol] + Phosphate [cytosol] + L-Leucine [cytosol]. L-leucine transport via ABC system (periplasm), no gene assigned.
- CO2 [cytosol] → CO2 [periplasm]. CO2 transport via diffusion ( cytosol to periplasm ), no gene assigned.
- ATP [cytosol] + H2O [cytosol] + L-Arginine [periplasm] → ADP [cytosol] + H+ [cytosol] + Phosphate [cytosol] + L-Arginine [cytosol]. L-arginine transport via ABC system (periplasm) (EC 3.6.3.21), no gene assigned.
- Carbon monoxide [periplasm] ⇌ Carbon monoxide [cytosol]. co transport via diffusion (periplasm to cytosol), no gene assigned.
- ATP [cytosol] + H2O [cytosol] + L-Lysine [periplasm] → ADP [cytosol] + H+ [cytosol] + Phosphate [cytosol] + L-Lysine [cytosol]. L-lysine transport via ABC system (periplasm) (EC 3.6.3.21), no gene assigned.
- ATP [cytosol] + H2O [cytosol] + Calcium [periplasm] → ADP [cytosol] + H+ [cytosol] + Phosphate [cytosol] + Calcium [cytosol]. calcium transport via ABC system (periplasm) (EC 3.6.3, 3.6.3.8), no gene assigned.
- ATP [cytosol] + H2O [cytosol] + Nitrate [periplasm] → ADP [cytosol] + H+ [cytosol] + Phosphate [cytosol] + Nitrate [cytosol]. Nitrate transport via ABC system (periplasm) (EC 3.6.3.26), no gene assigned.
- ATP [cytosol] + H2O [cytosol] + Spermidine [periplasm] → ADP [cytosol] + H+ [cytosol] + Phosphate [cytosol] + Spermidine [cytosol]. spermidine transport via ABC system (periplasm) (EC 3.6.3.31), no gene assigned.
- H2O [periplasm] ⇌ H2O [cytosol]. H2O transport via diffusion (periplasm), no gene assigned.
- ATP [cytosol] + H2O [cytosol] + L-Glutamine [periplasm] → ADP [cytosol] + H+ [cytosol] + Phosphate [cytosol] + L-Glutamine [cytosol]. L-glutamine transport via ABC system (periplasm) (EC 3.6.3.21), no gene assigned.
- H+ [periplasm] + Cyanate [periplasm] → H+ [cytosol] + Cyanate [cytosol]. Cyanate transport via proton symport (periplasm), no gene assigned.

Subsystem: Transport, Inner Membrane